lane821s003043_bin.1.s (franciscozorrilla/soil_auxo): Xylan Metabolism
Organism: an organism or community that the file does not name
5 reactions and 3 genes.
The model file names no subsystems; reactions are grouped by the subsystem or pathway that their identifiers have in BiGG, VMH, KEGG or MetaCyc, so a group may be only a fragment of its pathway.

- H2O + Xylan (4 backbone units, 1 glcur side chain) <=> D-Glucuronate + Xylotetraose in the cytosol. Alpha-glucuronidase, de-branching xylan, no gene assigned.
- 3 H2O + Xylotetraose <=> 4 D-Xylose in the cytosol. Exo-xylosidase, encoded by NODE_1_length_1164026_cov_983_242877_830 or NODE_3_length_430301_cov_1120_196463_163.
- 2 H2O + Xylotriose <=> 3 D-Xylose in the cytosol. Exo-xylosidase, encoded by NODE_1_length_1164026_cov_983_242877_830 or NODE_3_length_430301_cov_1120_196463_163.
- H2O + Xylobiose <=> 2 D-Xylose in the cytosol. Exo-xylosidase, encoded by NODE_1_length_1164026_cov_983_242877_830 or NODE_3_length_430301_cov_1120_196463_163.
- H2O + Xylan (8 backbone units, 2 glcur side chain) => 2 Xylan (4 backbone units, 1 glcur side chain) in the extracellular space. Xylanase (endo-acting) (extracellular), encoded by NODE_1_length_1164026_cov_983_242877_831.

Genes: NODE_1_length_1164026_cov_983_242877_830, NODE_3_length_430301_cov_1120_196463_163, NODE_1_length_1164026_cov_983_242877_831